A KEGG organism pathway
Organism: Scedosporium apiospermum (Eukaryotes > Fungi > Ascomycetes > Sordariomycetes)
The steps and any description are KEGG's general ones. This genome's genes are matched to them by orthology.

## Reaction sequence 1
(1) ADP => dADP. dADP + Thioredoxin disulfide + H2O <=> Thioredoxin + ADP (R02017, EC 1.17.4.1). Catalysed by ribonucleoside-diphosphate reductase subunit M1: SAPIO_CDS0250; ribonucleoside-diphosphate reductase subunit M2: SAPIO_CDS6004.
(2) dADP <=> dATP. ATP + dADP <=> ADP + dATP (R01137, EC 2.7.4.6). Catalysed by nucleoside-diphosphate kinase: SAPIO_CDS8842.
(3) New starting compound: GDP => dGDP. dGDP + Thioredoxin disulfide + H2O <=> GDP + Thioredoxin (R02019, EC 1.17.4.1). Catalysed by ribonucleoside-diphosphate reductase subunit M1: SAPIO_CDS0250; ribonucleoside-diphosphate reductase subunit M2: SAPIO_CDS6004.
(4) dGDP <=> dGTP. ATP + dGDP <=> ADP + dGTP (R01857, EC 2.7.4.6). Catalysed by nucleoside-diphosphate kinase: SAPIO_CDS8842.
(5) New starting compound: CDP => dCDP. dCDP + Thioredoxin disulfide + H2O <=> Thioredoxin + CDP (R02024, EC 1.17.4.1). Catalysed by ribonucleoside-diphosphate reductase subunit M1: SAPIO_CDS0250; ribonucleoside-diphosphate reductase subunit M2: SAPIO_CDS6004.
(6) dCDP <=> dCTP. ATP + dCDP <=> ADP + dCTP (R02326, EC 2.7.4.6). Catalysed by nucleoside-diphosphate kinase: SAPIO_CDS8842.
(7) New starting compound: UDP <=> dUDP. dUDP + Thioredoxin disulfide + H2O <=> Thioredoxin + UDP (R02018, EC 1.17.4.1). Catalysed by ribonucleoside-diphosphate reductase subunit M1: SAPIO_CDS0250; ribonucleoside-diphosphate reductase subunit M2: SAPIO_CDS6004.
(8) dUDP <=> dUTP. ATP + dUDP <=> ADP + dUTP (R02331, EC 2.7.4.6). Catalysed by nucleoside-diphosphate kinase: SAPIO_CDS8842.

## Reaction sequence 2
(1) UDP <=> dUDP. Reaction R02018 (SAPIO_CDS0250, SAPIO_CDS6004), as in step 7 of reaction sequence 1.
(2) dUDP <=> dUTP. Reaction R02331 (SAPIO_CDS8842), as in step 8 of reaction sequence 1.
(3) dUTP => dUMP. dUTP + H2O <=> dUMP + Diphosphate (R02100, EC 3.6.1.23). Catalysed by dUTP diphosphatase: SAPIO_CDS3142.
(4) dUMP => dTMP. dUMP + 5,10-Methylenetetrahydrofolate <=> Dihydrofolate + dTMP (R02101, EC 2.1.1.45). Catalysed by thymidylate synthase: SAPIO_CDS7543.
(5) dTMP => dTDP. ATP + dTMP <=> ADP + dTDP (R02094, EC 2.7.4.9). Catalysed by dTMP kinase: SAPIO_CDS8352.
(6) dTDP <=> dTTP. ATP + dTDP <=> ADP + dTTP (R02093, EC 2.7.4.6). Catalysed by nucleoside-diphosphate kinase: SAPIO_CDS8842.

## Reaction sequence 3
(1) IMP => N6-(1,2-Dicarboxyethyl)-AMP. GTP + IMP + L-Aspartate <=> GDP + Orthophosphate + N6-(1,2-Dicarboxyethyl)-AMP (R01135, EC 6.3.4.4). Catalysed by adenylosuccinate synthase: SAPIO_CDS7035.
(2) N6-(1,2-Dicarboxyethyl)-AMP => AMP. N6-(1,2-Dicarboxyethyl)-AMP <=> Fumarate + AMP (R01083, EC 4.3.2.2). Catalysed by adenylosuccinate lyase: SAPIO_CDS0998.
(3) AMP <=> ADP. ATP + AMP <=> 2 ADP (R00127, EC 2.7.4.3). Catalysed by adenylate kinase: SAPIO_CDS7863; adenylate kinase: SAPIO_CDS8745. Alternatively: Nucleoside triphosphate + AMP <=> NDP + ADP (R00333, EC 2.7.4.10). Catalysed by nucleoside-triphosphate--adenylate kinase: SAPIO_CDS6088.
(4) ADP <=> ATP. ATP + NDP <=> ADP + Nucleoside triphosphate (R00331, EC 2.7.4.6). Catalysed by nucleoside-diphosphate kinase: SAPIO_CDS8842.

## Reaction sequence 4
(1) IMP => Xanthosine 5'-phosphate. IMP + NAD+ + H2O <=> Xanthosine 5'-phosphate + NADH + H+ (R01130, EC 1.1.1.205). Catalysed by IMP dehydrogenase: SAPIO_CDS6162.
(2) Xanthosine 5'-phosphate => GMP. ATP + Xanthosine 5'-phosphate + Ammonia <=> AMP + Diphosphate + GMP (R01230, EC 6.3.5.2). Catalysed by GMP synthase (glutamine-hydrolysing): SAPIO_CDS5318. Alternatively: ATP + Xanthosine 5'-phosphate + L-Glutamine + H2O <=> AMP + Diphosphate + GMP + L-Glutamate (R01231, EC 6.3.5.2). Catalysed by GMP synthase (glutamine-hydrolysing): SAPIO_CDS5318.
(3) GMP <=> GDP. ATP + GMP <=> ADP + GDP (R00332, EC 2.7.4.8). Catalysed by guanylate kinase: SAPIO_CDS0946.
(4) GDP <=> GTP. ATP + GDP <=> ADP + GTP (R00330, EC 2.7.4.6). Catalysed by nucleoside-diphosphate kinase: SAPIO_CDS8842.

## Reaction sequence 5
(1) UMP <=> UDP. ATP + UMP <=> ADP + UDP (R00158, EC 2.7.4.14). Catalysed by UMP-CMP kinase: SAPIO_CDS3362.
(2) UDP <=> UTP. ATP + UDP <=> ADP + UTP (R00156, EC 2.7.4.6). Catalysed by nucleoside-diphosphate kinase: SAPIO_CDS8842.
(3) UTP => CTP. ATP + UTP + Ammonia <=> ADP + Orthophosphate + CTP (R00571, EC 6.3.4.2). Catalysed by CTP synthase: SAPIO_CDS4944. Alternatively: ATP + UTP + L-Glutamine + H2O <=> ADP + Orthophosphate + CTP + L-Glutamate (R00573, EC 6.3.4.2). Catalysed by CTP synthase: SAPIO_CDS4944.
(4) CTP <=> CDP. ATP + CDP <=> ADP + CTP (R00570, EC 2.7.4.6). Catalysed by nucleoside-diphosphate kinase: SAPIO_CDS8842.

## Reaction sequence 6 (genes listed for only part of it)
(1) AMP => IMP. AMP + H2O <=> IMP + Ammonia (R00181, EC 3.5.4.6). Catalysed by AMP deaminase: SAPIO_CDS6815.
(2) IMP => Inosine. IMP + H2O <=> Inosine + Orthophosphate (R01126, EC 3.1.3.99, 3.1.3.-). Catalysed by IMP and pyridine-specific 5'-nucleotidase: SAPIO_CDS5219.
(3) From the substrate of step 1: AMP => Adenosine. Reaction R00183. No gene is listed for this step.
(4) Adenosine => Inosine. Adenosine + H2O <=> Inosine + Ammonia (R01560, EC 3.5.4.4). Catalysed by adenosine deaminase CECR1: SAPIO_CDS6128, SAPIO_CDS8189.
(5) Inosine <=> Hypoxanthine. Reaction R01863. No gene is listed for this step.
(6) Hypoxanthine => Xanthine. Hypoxanthine + NAD+ + H2O <=> Xanthine + NADH + H+ (R01768, EC 1.17.1.4). Catalysed by xanthine dehydrogenase/oxidase: SAPIO_CDS0916. Alternatively: Hypoxanthine + Oxygen + H2O <=> Xanthine + Hydrogen peroxide (R01769, EC 1.17.3.2). Catalysed by xanthine dehydrogenase/oxidase: SAPIO_CDS0916.
(7) Xanthine => Urate. Xanthine + NAD+ + H2O <=> Urate + NADH + H+ (R02103, EC 1.17.1.4). Catalysed by xanthine dehydrogenase/oxidase: SAPIO_CDS0916. Alternatively: Xanthine + H2O + Oxygen <=> Urate + Hydrogen peroxide (R02107, EC 1.17.3.2). Catalysed by xanthine dehydrogenase/oxidase: SAPIO_CDS0916.

## Further reactions
* Guanine => Xanthine. Guanine + H2O <=> Xanthine + Ammonia (R01676, EC 3.5.4.3). Catalysed by guanine deaminase: SAPIO_CDS7372.
* ADP => AMP. ADP + H2O <=> AMP + Orthophosphate (R00122, EC 3.6.1.5). Catalysed by Golgi apyrase: SAPIO_CDS0867.
* Adenine <=> AMP. AMP + Diphosphate <=> Adenine + 5-Phospho-alpha-D-ribose 1-diphosphate (R00190, EC 2.4.2.7). Catalysed by adenine phosphoribosyltransferase: SAPIO_CDS5566.
* GDP => GMP. GDP + H2O <=> GMP + Orthophosphate (R00328, EC 3.6.1.5). Catalysed by Golgi apyrase: SAPIO_CDS0867.
* dGMP <=> dGDP. ATP + dGMP <=> ADP + dGDP (R02090, EC 2.7.4.8). Catalysed by guanylate kinase: SAPIO_CDS0946.
* CDP => CMP. CDP + H2O <=> CMP + Orthophosphate (R00514, EC 3.6.1.5). Catalysed by Golgi apyrase: SAPIO_CDS0867.
* Uracil => UMP. UMP + Diphosphate <=> Uracil + 5-Phospho-alpha-D-ribose 1-diphosphate (R00966, EC 2.4.2.9). Catalysed by uracil phosphoribosyltransferase: SAPIO_CDS2147.
* Uridine => UMP. ATP + Uridine <=> ADP + UMP (R00964, EC 2.7.1.48). Catalysed by uridine kinase: SAPIO_CDS9779.
* Uridine => UMP. GTP + Uridine <=> GDP + UMP (R00968, EC 2.7.1.48). Catalysed by uridine kinase: SAPIO_CDS9779.
* Uridine => Uracil. Uridine + H2O <=> Uracil + D-Ribose (R01080, EC 3.2.2.3). Catalysed by uridine nucleosidase: SAPIO_CDS0738.
* Cytidine => CMP. ATP + Cytidine <=> ADP + CMP (R00513, EC 2.7.1.48). Catalysed by uridine kinase: SAPIO_CDS9779.
* CMP <=> CDP. ATP + CMP <=> ADP + CDP (R00512, EC 2.7.4.14). Catalysed by UMP-CMP kinase: SAPIO_CDS3362.
* Cytidine => CMP. GTP + Cytidine <=> GDP + CMP (R00517, EC 2.7.1.48). Catalysed by uridine kinase: SAPIO_CDS9779.
* Cytidine => Uridine. Cytidine + H2O <=> Uridine + Ammonia (R01878, EC 3.5.4.5). Catalysed by cytidine deaminase: SAPIO_CDS3102.
* dCMP => dUMP. dCMP + H2O <=> dUMP + Ammonia (R01663, EC 3.5.4.12). Catalysed by dCMP deaminase: SAPIO_CDS2631.
* dUMP => dUDP. ATP + dUMP <=> ADP + dUDP (R02098, EC 2.7.4.9). Catalysed by dTMP kinase: SAPIO_CDS8352.
* dCMP <=> dCDP. ATP + dCMP <=> ADP + dCDP (R01665, EC 2.7.4.14). Catalysed by UMP-CMP kinase: SAPIO_CDS3362.
* Deoxycytidine => Deoxyuridine. Deoxycytidine + H2O <=> Deoxyuridine + Ammonia (R02485, EC 3.5.4.5). Catalysed by cytidine deaminase: SAPIO_CDS3102.
* dTDP => dTMP. dTDP + H2O <=> dTMP + Orthophosphate (R02092, EC 3.6.1.5). Catalysed by Golgi apyrase: SAPIO_CDS0867.
* dTTP => dTDP. dTTP + H2O <=> dTDP + Orthophosphate (R02095, EC 3.6.1.5). Catalysed by Golgi apyrase: SAPIO_CDS0867.
* dTTP => dTMP. dTTP + H2O <=> dTMP + Diphosphate (R11323, EC 3.6.1.-). Catalysed by nucleoside triphosphate pyrophosphatase: SAPIO_CDS5480.
* Adenosine <=> AMP. ATP + Adenosine <=> ADP + AMP (R00185, EC 2.7.1.20). Catalysed by adenosine kinase: SAPIO_CDS7683.
* ATP => ADP. ATP + H2O <=> ADP + Orthophosphate (R00086, EC 3.6.1.5). Catalysed by Golgi apyrase: SAPIO_CDS0867.
* GTP => GDP. GTP + H2O <=> GDP + Orthophosphate (R00335, EC 3.6.1.5). Catalysed by Golgi apyrase: SAPIO_CDS0867.
* UTP => UDP. UTP + H2O <=> UDP + Orthophosphate (R00159, EC 3.6.1.5). Catalysed by Golgi apyrase: SAPIO_CDS0867.
* UTP => UMP. UTP + H2O <=> UMP + Diphosphate (R00662, EC 3.6.1.-). Catalysed by nucleoside triphosphate pyrophosphatase: SAPIO_CDS5480.
* CTP => CMP. CTP + H2O <=> CMP + Diphosphate (R00515, EC 3.6.1.-). Catalysed by nucleoside triphosphate pyrophosphatase: SAPIO_CDS5480.
* CTP => CDP. CTP + H2O <=> CDP + Orthophosphate (R00569, EC 3.6.1.5). Catalysed by Golgi apyrase: SAPIO_CDS0867.
* XTP => Xanthosine 5'-phosphate. XTP + H2O <=> Xanthosine 5'-phosphate + Diphosphate (R02720, EC 3.6.1.66). Catalysed by XTP/dITP diphosphohydrolase: SAPIO_CDS8744.
* dIDP <=> dITP. ATP + dIDP <=> ADP + dITP (R03530, EC 2.7.4.6). Catalysed by nucleoside-diphosphate kinase: SAPIO_CDS8842.
* dITP => 2'-Deoxyinosine 5'-phosphate. dITP + H2O <=> 2'-Deoxyinosine 5'-phosphate + Diphosphate (R03531, EC 3.6.1.66). Catalysed by XTP/dITP diphosphohydrolase: SAPIO_CDS8744.
* ITP => IDP. ITP + H2O <=> IDP + Orthophosphate (R00719, EC 3.6.1.5). Catalysed by Golgi apyrase: SAPIO_CDS0867.
* IDP <=> ITP. ATP + IDP <=> ADP + ITP (R00722, EC 2.7.4.6). Catalysed by nucleoside-diphosphate kinase: SAPIO_CDS8842.
* IDP => IMP. IDP + H2O <=> IMP + Orthophosphate (R00961, EC 3.6.1.5). Catalysed by Golgi apyrase: SAPIO_CDS0867.
* dAMP <=> dADP. ATP + dAMP <=> ADP + dADP (R01547, EC 2.7.4.3). Catalysed by adenylate kinase: SAPIO_CDS7863; adenylate kinase: SAPIO_CDS8745.
* Deoxyadenosine => Deoxyinosine. Deoxyadenosine + H2O <=> Deoxyinosine + Ammonia (R02556, EC 3.5.4.4). Catalysed by adenosine deaminase CECR1: SAPIO_CDS6128, SAPIO_CDS8189.

The pathway described above: Nucleotide metabolism - Scedosporium apiospermum
KEGG pathway sapo01232
Class: Pathway map

## Modules complete in this genome
* Adenine ribonucleotide biosynthesis, IMP => ADP,ATP (M00049)
* Guanine ribonucleotide biosynthesis, IMP => GDP,GTP (M00050)
* Pyrimidine ribonucleotide biosynthesis, UMP => UDP/UTP,CDP/CTP (M00052)
* Deoxyribonucleotide biosynthesis, ADP/GDP/CDP/UDP => dATP/dGTP/dCTP/dUTP (M00053)
* Pyrimidine deoxyribonucleotide biosynthesis, UDP => dTTP (M00938)
